Sulfur relay system - Caloramator sp. Dgby_cultured_2
KEGG pathway cald04122
Organism: Caloramator sp. Dgby_cultured_2 (Prokaryotes > Bacteria > Clostridia > Caloramator)
Genes are placed on KEGG's reference pathway by orthology. The organism may not use every step.
Class: Genetic Information Processing > Folding, sorting and degradation

[Interactions and regulation (reference wiring, genes placed by orthology)]
thiS activates thiF.

[Genes]
PWK10_00335: sulfurtransferase TusA family protein [K04085; EC 2.8.1.-]
PWK10_01005: MoaD/ThiS family protein [K03636]
PWK10_10815: MoaD/ThiS family protein [K03636]
PWK10_15500: rhodanese-like domain-containing protein [K21028; EC 2.8.1.11]
thiS (PWK10_16810): sulfur carrier protein ThiS [K03154]
thiF (PWK10_16830): sulfur carrier protein ThiS adenylyltransferase ThiF [K03148; EC 2.7.7.73]
